One subsystem of AGORA2 Escherichia coli KTE105, a genome-scale metabolic model of Escherichia coli KTE105, version 2.01: 1151 reactions (part 3 of 5).

453. Deoxyribose transport via ABC system, periplasmatic
   ATP [cytosol] + 2-deoxy-D-ribose [periplasm] + H2O [cytosol] → ADP [cytosol] + 2-deoxy-D-ribose [cytosol] + H+ [cytosol] + phosphate [cytosol]

454. Deoxyuridine diffusion extracellular to periplasm
   Deoxyuridine [extracellular space] ⇌ Deoxyuridine [periplasm]

455. deoxyuridine transport in via proton symport, periplasmatic
   Deoxyuridine [periplasm] + H+ [periplasm] → Deoxyuridine [cytosol] + H+ [cytosol]

456. Dextrorphan O-Glucuronide diffusion extracellular to periplasm
   Dextrorphan O-Glucuronide [extracellular space] ⇌ Dextrorphan O-Glucuronide [periplasm]

457. Glucuronate transport in via proton symport Dextrorphan O-Glucuronide, periplasmatic
   Dextrorphan O-Glucuronide [periplasm] + H+ [periplasm] → Dextrorphan O-Glucuronide [cytosol] + H+ [cytosol]

458. beta-glucuronidase reaction product export Dextrorphan, periplasmatic
   Dextrorphan [cytosol] → Dextrorphan [periplasm]

459. Dextrorphan diffusion extracellular to periplasm
   Dextrorphan [extracellular space] ⇌ Dextrorphan [periplasm]

460. Efavirenz Glucuronide diffusion extracellular to periplasm
   Efavirenz Glucuronide [extracellular space] ⇌ Efavirenz Glucuronide [periplasm]

461. Glucuronate transport in via proton symport Efavirenz Glucuronide, periplasmatic
   Efavirenz Glucuronide [periplasm] + H+ [periplasm] → Efavirenz Glucuronide [cytosol] + H+ [cytosol]

462. beta-glucuronidase reaction product export Efavirenz, periplasmatic
   Efavirenz [cytosol] → Efavirenz [periplasm]

463. Efavirenz diffusion extracellular to periplasm
   Efavirenz [extracellular space] ⇌ Efavirenz [periplasm]

464. Eltrombopag Glucuronide (M2) diffusion extracellular to periplasm
   Eltrombopag Glucuronide (M2) [extracellular space] ⇌ Eltrombopag Glucuronide (M2) [periplasm]

465. Glucuronate transport in via proton symport Eltrombopag Glucuronide (M2), periplasmatic
   Eltrombopag Glucuronide (M2) [periplasm] + H+ [periplasm] → Eltrombopag Glucuronide (M2) [cytosol] + H+ [cytosol]

466. Eltrombopag M3 (Glucuronide Conjugate) diffusion extracellular to periplasm
   Eltrombopag M3 (Glucuronide Conjugate) [extracellular space] ⇌ Eltrombopag M3 (Glucuronide Conjugate) [periplasm]

467. Glucuronate transport in via proton symport Eltrombopag M3 (Glucuronide Conjugate), periplasmatic
   Eltrombopag M3 (Glucuronide Conjugate) [periplasm] + H+ [periplasm] → Eltrombopag M3 (Glucuronide Conjugate) [cytosol] + H+ [cytosol]

468. Eltrombopag M4 (Glucuronide Conjugate) diffusion extracellular to periplasm
   Eltrombopag M4 (Glucuronide Conjugate) [extracellular space] ⇌ Eltrombopag M4 (Glucuronide Conjugate) [periplasm]

469. Glucuronate transport in via proton symport Eltrombopag M4 (Glucuronide Conjugate), periplasmatic
   Eltrombopag M4 (Glucuronide Conjugate) [periplasm] + H+ [periplasm] → Eltrombopag M4 (Glucuronide Conjugate) [cytosol] + H+ [cytosol]

470. beta-glucuronidase reaction product export Eltrombopag, periplasmatic
   Eltrombopag [cytosol] → Eltrombopag [periplasm]

471. Eltrombopag diffusion extracellular to periplasm
   Eltrombopag [extracellular space] ⇌ Eltrombopag [periplasm]

472. 17beta-estradiol 3-glucosiduronic acid diffusion extracellular to periplasm
   17beta-estradiol 3-glucosiduronic acid [extracellular space] ⇌ 17beta-estradiol 3-glucosiduronic acid [periplasm]

473. Glucuronate transport in via proton symport estradiol-17-glucuronide, periplasmatic
   17beta-estradiol 3-glucosiduronic acid [periplasm] + H+ [periplasm] → 17beta-estradiol 3-glucosiduronic acid [cytosol] + H+ [cytosol]

474. beta-glucuronidase reaction product export estradiol, periplasmatic
   Estradiol c [cytosol] → Estradiol c [periplasm]

475. estradiol diffusion extracellular to periplasm
   Estradiol c [extracellular space] ⇌ Estradiol c [periplasm]

476. 16-Glucuronide-estriol diffusion extracellular to periplasm
   16-Glucuronide-estriol [extracellular space] ⇌ 16-Glucuronide-estriol [periplasm]

477. Glucuronate transport in via proton symport estriol-16-glucuronide, periplasmatic
   16-Glucuronide-estriol [periplasm] + H+ [periplasm] → 16-Glucuronide-estriol [cytosol] + H+ [cytosol]

478. beta-glucuronidase reaction product export estriol, periplasmatic
   Estriol c [cytosol] → Estriol c [periplasm]

479. estriol diffusion extracellular to periplasm
   Estriol c [extracellular space] ⇌ Estriol c [periplasm]

480. estrone 3-glucosiduronic acid diffusion extracellular to periplasm
   estrone 3-glucosiduronic acid [extracellular space] ⇌ estrone 3-glucosiduronic acid [periplasm]

481. Glucuronate transport in via proton symport Estrone-3-glucuronide, periplasmatic
   estrone 3-glucosiduronic acid [periplasm] + H+ [periplasm] → estrone 3-glucosiduronic acid [cytosol] + H+ [cytosol]

482. estrone diffusion extracellular to periplasm
   Estrone cytosol [extracellular space] ⇌ Estrone cytosol [periplasm]

483. beta-glucuronidase reaction product export estrone, periplasmatic
   Estrone cytosol [cytosol] → Estrone cytosol [periplasm]

484. etha[c] diffusion extracellular to periplasm
   Ethanolamine [extracellular space] ⇌ Ethanolamine [periplasm]

485. Ethanolamine transport in via proton symport, periplasmatic
   Ethanolamine [periplasm] + H+ [periplasm] → Ethanolamine [cytosol] + H+ [cytosol]

486. ethanesulfonate diffusion extracellular to periplasm
   ethanesulfonate [extracellular space] ⇌ ethanesulfonate [periplasm]

487. ethanesulfonate transport via ABC system, periplasmatic
   ATP [cytosol] + ethanesulfonate [periplasm] + H2O [cytosol] → ADP [cytosol] + ethanesulfonate [cytosol] + H+ [cytosol] + phosphate [cytosol]

488. ethanol diffusion extracellular to periplasm
   Ethanol [extracellular space] ⇌ Ethanol [periplasm]

489. ethanol reversible transport via proton symport, periplasmatic
   Ethanol [periplasm] + H+ [periplasm] ⇌ Ethanol [cytosol] + H+ [cytosol]

490. Ezetimibe Glucuronide diffusion extracellular to periplasm
   Ezetimibe Glucuronide [extracellular space] ⇌ Ezetimibe Glucuronide [periplasm]

491. Glucuronate transport in via proton symport Ezetimibe Glucuronide, periplasmatic
   Ezetimibe Glucuronide [periplasm] + H+ [periplasm] → Ezetimibe Glucuronide [cytosol] + H+ [cytosol]

492. beta-glucuronidase reaction product export Ezetimibe, periplasmatic
   Ezetimibe [cytosol] → Ezetimibe [periplasm]

493. Ezetimibe diffusion extracellular to periplasm
   Ezetimibe [extracellular space] ⇌ Ezetimibe [periplasm]

494. formaldehyde diffusion extracellular to periplasm
   formaldehyde [extracellular space] ⇌ formaldehyde [periplasm]

495. Free Diffusion, periplasmatic
   formaldehyde [periplasm] ⇌ formaldehyde [cytosol]

496. 5-Fluorocytosine diffusion extracellular to periplasm
   5-Fluorocytosine [extracellular space] ⇌ 5-Fluorocytosine [periplasm]

497. 5-fluorocytosine transport via Faciliated Diffusion, periplasmatic
   5-Fluorocytosine [periplasm] ⇌ 5-Fluorocytosine [cytosol]

498. Fe2+ diffusion extracellular to periplasm
   Fe2+ [extracellular space] ⇌ Fe2+ [periplasm]

499. iron (II) transport via ABC system, periplasmatic
   ATP [cytosol] + Fe2+ [periplasm] + H2O [cytosol] → ADP [cytosol] + Fe2+ [cytosol] + H+ [cytosol] + phosphate [cytosol]

500. Fe3+ diffusion extracellular to periplasm
   Fe3+ [extracellular space] ⇌ Fe3+ [periplasm]

501. iron (III) transport via ABC system, periplasmatic, EC 3.6.3.30
   ATP [cytosol] + Fe3+ [periplasm] + H2O [cytosol] → ADP [cytosol] + Fe3+ [cytosol] + H+ [cytosol] + phosphate [cytosol]

502. iron III transport, periplasmatic
   Fe3+ [periplasm] → Fe3+ [cytosol]

503. Ferrichrome diffusion extracellular to periplasm
   Ferrichrome [extracellular space] ⇌ Ferrichrome [periplasm]

504. Ferrichrome transport via ABC module, periplasmatic, EC 3.6.3.34
   ATP [cytosol] + Ferrichrome [periplasm] + H2O [cytosol] → ADP [cytosol] + Ferrichrome [cytosol] + H+ [cytosol] + phosphate [cytosol]

505. Folate secretion, periplasmatic
   Folate [cytosol] → Folate [periplasm]

506. Folate diffusion extracellular to periplasm
   Folate [extracellular space] ⇌ Folate [periplasm]

507. Formate diffusion extracellular to periplasm
   Formate [extracellular space] ⇌ Formate [periplasm]

508. formate transport in via proton symport, periplasmatic
   Formate [periplasm] + H+ [periplasm] ⇌ Formate [cytosol] + H+ [cytosol]

509. D-Fructuronate diffusion extracellular to periplasm
   D-Fructuronate [extracellular space] ⇌ D-Fructuronate [periplasm]

510. D-fructuronate transport via proton symport, reversible, periplasmatic
   D-Fructuronate [periplasm] + H+ [periplasm] ⇌ D-Fructuronate [cytosol] + H+ [cytosol]

511. D-Fructose diffusion extracellular to periplasm
   D-Fructose [extracellular space] ⇌ D-Fructose [periplasm]

512. D-fructose transport via PEP:Pyr PTS, periplasmatic
   D-Fructose [periplasm] + Phosphoenolpyruvate [cytosol] → D-Fructose 1-phosphate [cytosol] + Pyruvate [cytosol]

513. L-Fucose 1-phosphate diffusion extracellular to periplasm
   L-Fucose 1-phosphate [extracellular space] ⇌ L-Fucose 1-phosphate [periplasm]

514. Fucose 1-phosphate transport via phosphate antiport, periplasmatic
   L-Fucose 1-phosphate [periplasm] + 2 phosphate [cytosol] ⇌ L-Fucose 1-phosphate [cytosol] + 2 phosphate [periplasm]

515. Fumarate diffusion extracellular to periplasm
   Fumarate [extracellular space] ⇌ Fumarate [periplasm]

516. Fumarate transport via proton symport (2 H), periplasmatic
   Fumarate [periplasm] + 2 H+ [periplasm] → Fumarate [cytosol] + 2 H+ [cytosol]

517. Fumarate transport via diffusion, periplasmatic
   Fumarate [cytosol] ⇌ Fumarate [periplasm]

518. fumarate irreversible transport via symport, periplasmatic
   Fumarate [periplasm] + H+ [periplasm] → Fumarate [cytosol] + H+ [cytosol]

519. fluvstatin-glucuronide diffusion extracellular to periplasm
   fluvstatin-glucuronide [extracellular space] ⇌ fluvstatin-glucuronide [periplasm]

520. Glucuronate transport in via proton symport fluvstatin-glucuronide, periplasmatic
   fluvstatin-glucuronide [periplasm] + H+ [periplasm] → fluvstatin-glucuronide [cytosol] + H+ [cytosol]

521. des-isopropyl-dihydro-fluvastatin-tetranor-glucuronide diffusion extracellular to periplasm
   des-isopropyl-dihydro-fluvastatin-tetranor-glucuronide [extracellular space] ⇌ des-isopropyl-dihydro-fluvastatin-tetranor-glucuronide [periplasm]

522. Glucuronate transport in via proton symport des-isopropyl-dihydro-fluvastatin-tetranor-glucuronide, periplasmatic
   des-isopropyl-dihydro-fluvastatin-tetranor-glucuronide [periplasm] + H+ [periplasm] → des-isopropyl-dihydro-fluvastatin-tetranor-glucuronide [cytosol] + H+ [cytosol]

523. beta-glucuronidase reaction product export des-isopropyl-dihydro-fluvastatin-tetranor, periplasmatic
   des-isopropyl-dihydro-fluvastatin-tetranor [cytosol] → des-isopropyl-dihydro-fluvastatin-tetranor [periplasm]

524. des-isopropyl-dihydro-fluvastatin-tetranor diffusion extracellular to periplasm
   des-isopropyl-dihydro-fluvastatin-tetranor [extracellular space] ⇌ des-isopropyl-dihydro-fluvastatin-tetranor [periplasm]

525. beta-glucuronidase reaction product export fluvastatin, periplasmatic
   fluvastatin [cytosol] → fluvastatin [periplasm]

526. fluvastatin diffusion extracellular to periplasm
   fluvastatin [extracellular space] ⇌ fluvastatin [periplasm]

527. D-Glucose 6-phosphate diffusion extracellular to periplasm
   D-Glucose 6-phosphate [extracellular space] ⇌ D-Glucose 6-phosphate [periplasm]

528. Glucose-6-phosphate transport via phosphate antiport, periplasmatic
   D-Glucose 6-phosphate [periplasm] + 2 phosphate [cytosol] → D-Glucose 6-phosphate [cytosol] + 2 phosphate [periplasm]

529. D-Galactonate diffusion extracellular to periplasm
   D-Galactonate [extracellular space] ⇌ D-Galactonate [periplasm]

530. D-galactonate transport via proton symport, reversible, periplasmatic
   D-Galactonate [periplasm] + H+ [periplasm] ⇌ D-Galactonate [cytosol] + H+ [cytosol]

531. D-Galactarate diffusion extracellular to periplasm
   D-Galactarate [extracellular space] ⇌ D-Galactarate [periplasm]

532. galactarate transport in via proton symport, periplasmatic
   D-Galactarate [periplasm] + H+ [periplasm] ⇌ D-Galactarate [cytosol] + H+ [cytosol]

533. galactitol diffusion extracellular to periplasm
   galactitol [extracellular space] ⇌ galactitol [periplasm]

534. Galactitol transport via PEP:Pyr PTS, periplasmatic
   galactitol [periplasm] + Phosphoenolpyruvate [cytosol] → Galactitol 1-phosphate [cytosol] + Pyruvate [cytosol]

535. galacturonate transport in via proton symport, periplasmatic
   D-Galacturonate [cytosol] + H+ [cytosol] ⇌ D-Galacturonate [periplasm] + H+ [periplasm]

536. D-Galacturonate diffusion extracellular to periplasm
   D-Galacturonate [extracellular space] ⇌ D-Galacturonate [periplasm]

537. D-Galactose diffusion extracellular to periplasm
   D-Galactose [extracellular space] ⇌ D-Galactose [periplasm]

538. D-galactose transport via ABC system, periplasmatic, EC 3.6.3.17
   ATP [cytosol] + D-Galactose [periplasm] + H2O [cytosol] → ADP [cytosol] + D-Galactose [cytosol] + H+ [cytosol] + phosphate [cytosol]

539. Galactose Transport (Uniport), periplasmatic
   D-Galactose [periplasm] ⇌ D-Galactose [cytosol]

540. D-Galactose Transport via Proton Symport, periplasmatic
   D-Galactose [periplasm] + 2 H+ [periplasm] → D-Galactose [cytosol] + 2 H+ [cytosol]

541. D-Glucosamine diffusion extracellular to periplasm
   D-Glucosamine [extracellular space] ⇌ D-Glucosamine [periplasm]

542. D-glucosamine transport via PEP:Pyr PTS, periplasmatic
   D-Glucosamine [periplasm] + Phosphoenolpyruvate [cytosol] → D-Glucosamine 6-phosphate [cytosol] + Pyruvate [cytosol]

543. gamma-butyrobetaine transport, periplasmatic
   gamma-butyrobetaine [cytosol] → gamma-butyrobetaine [periplasm]

544. Glycocholate diffusion extracellular to periplasm
   glycocholate [extracellular space] ⇌ glycocholate [periplasm]

545. glucuronide-conjugate of 3-methoxy-acetaminophen diffusion extracellular to periplasm
   glucuronide-conjugate of 3-methoxy-acetaminophen [extracellular space] ⇌ glucuronide-conjugate of 3-methoxy-acetaminophen [periplasm]

546. Glucuronate transport in via proton symport glucuronide-conjugate of 3-methoxy-acetaminophen, periplasmatic
   glucuronide-conjugate of 3-methoxy-acetaminophen [periplasm] + H+ [periplasm] → glucuronide-conjugate of 3-methoxy-acetaminophen [cytosol] + H+ [cytosol]

547. D-gluconate diffusion extracellular to periplasm
   D-gluconate [extracellular space] ⇌ D-gluconate [periplasm]

548. D-gluconate transport via proton symport, reversible, periplasmatic
   D-gluconate [periplasm] + H+ [periplasm] ⇌ D-gluconate [cytosol] + H+ [cytosol]

549. D-glucarate(2-) diffusion extracellular to periplasm
   D-glucarate(2-) [extracellular space] ⇌ D-glucarate(2-) [periplasm]

550. glucarate transport in via proton symport, periplasmatic
   D-glucarate(2-) [periplasm] + H+ [periplasm] ⇌ D-glucarate(2-) [cytosol] + H+ [cytosol]

551. D-glucuronate diffusion extracellular to periplasm
   D-glucuronate [extracellular space] ⇌ D-glucuronate [periplasm]

552. glucuronate transport in via proton symport, periplasmatic
   D-glucuronate [periplasm] + H+ [periplasm] ⇌ D-glucuronate [cytosol] + H+ [cytosol]

553. D-glucose diffusion extracellular to periplasm
   D-glucose [extracellular space] ⇌ D-glucose [periplasm]

554. D-glucose transport via ABC system, periplasmatic, EC 3.6.3.17
   ATP [cytosol] + D-glucose [periplasm] + H2O [cytosol] → ADP [cytosol] + D-glucose [cytosol] + H+ [cytosol] + phosphate [cytosol]

555. D-glucose transport via PEP:Pyr PTS, periplasmatic
   D-glucose [periplasm] + Phosphoenolpyruvate [cytosol] → D-Glucose 6-phosphate [cytosol] + Pyruvate [cytosol]

556. L-glutamine diffusion extracellular to periplasm
   L-glutamine [extracellular space] ⇌ L-glutamine [periplasm]

557. L-glutamine transport via ABC system, periplasmatic, EC 3.6.3.21
   ATP [cytosol] + L-glutamine [periplasm] + H2O [cytosol] → ADP [cytosol] + L-glutamine [cytosol] + H+ [cytosol] + phosphate [cytosol]

558. L-glutamine reversible transport via proton symport, periplasmatic
   L-glutamine [periplasm] + H+ [periplasm] ⇌ L-glutamine [cytosol] + H+ [cytosol]

559. Galantamine Glucuronide diffusion extracellular to periplasm
   Galantamine Glucuronide [extracellular space] ⇌ Galantamine Glucuronide [periplasm]

560. Glucuronate transport in via proton symport Galantamine Glucuronide, periplasmatic
   Galantamine Glucuronide [periplasm] + H+ [periplasm] → Galantamine Glucuronide [cytosol] + H+ [cytosol]

561. beta-glucuronidase reaction product export Galantamine, periplasmatic
   Galantamine [cytosol] → Galantamine [periplasm]

562. Galantamine diffusion extracellular to periplasm
   Galantamine [extracellular space] ⇌ Galantamine [periplasm]

563. L-glutamate diffusion extracellular to periplasm
   L-glutamate [extracellular space] ⇌ L-glutamate [periplasm]

564. L-glutamate transport via ABC system, periplasmatic, EC 3.6.3.21
   ATP [cytosol] + L-glutamate [periplasm] + H2O [cytosol] → ADP [cytosol] + L-glutamate [cytosol] + H+ [cytosol] + phosphate [cytosol]

565. L-glutamate transport in via proton symport, periplasmatic
   L-glutamate [periplasm] + H+ [periplasm] → L-glutamate [cytosol] + H+ [cytosol]

566. Major Facilitator (Mfs) Tcdb:2.A.18.6.3, periplasmatic
   L-glutamate [periplasm] + Sodium [periplasm] → L-glutamate [cytosol] + Sodium [cytosol]

567. Glycyl-L-asparagine diffusion extracellular to periplasm
   Glycyl-L-asparagine [extracellular space] ⇌ Glycyl-L-asparagine [periplasm]

568. Glycyl-L-asparagine transport via ABC system, periplasmatic
   ATP [cytosol] + Glycyl-L-asparagine [periplasm] + H2O [cytosol] → ADP [cytosol] + Glycyl-L-asparagine [cytosol] + H+ [cytosol] + phosphate [cytosol]

569. Glycyl-L-aspartate diffusion extracellular to periplasm
   Glycyl-L-aspartate [extracellular space] ⇌ Glycyl-L-aspartate [periplasm]

570. Glycyl-L-aspartate transport via ABC system, periplasmatic
   ATP [cytosol] + Glycyl-L-aspartate [periplasm] + H2O [cytosol] → ADP [cytosol] + Glycyl-L-aspartate [cytosol] + H+ [cytosol] + phosphate [cytosol]

571. glycine betaine diffusion extracellular to periplasm
   glycine betaine [extracellular space] ⇌ glycine betaine [periplasm]

572. Glycine betaine transport via ABC system, periplasmatic
   ATP [cytosol] + glycine betaine [periplasm] + H2O [cytosol] → ADP [cytosol] + glycine betaine [cytosol] + H+ [cytosol] + phosphate [cytosol]

573. Glycine betaine transport via proton symport, reversible, periplasmatic
   glycine betaine [periplasm] + H+ [periplasm] ⇌ glycine betaine [cytosol] + H+ [cytosol]

574. Glycerol 3-phosphate diffusion extracellular to periplasm
   Glycerol 3-phosphate [extracellular space] ⇌ Glycerol 3-phosphate [periplasm]

575. sn-Glycerol 3-phosphate transport via ABC system, periplasmatic, EC 3.6.3.20
   ATP [cytosol] + Glycerol 3-phosphate [periplasm] + H2O [cytosol] → ADP [cytosol] + Glycerol 3-phosphate [cytosol] + H+ [cytosol] + phosphate [cytosol]

576. glycerol-3-phosphate transport in via proton symport irreversible, periplasmatic
   Glycerol 3-phosphate [periplasm] + H+ [periplasm] → Glycerol 3-phosphate [cytosol] + H+ [cytosol]

577. glycolate diffusion extracellular to periplasm
   glycolate [extracellular space] ⇌ glycolate [periplasm]

578. glycolate transport via proton symport, reversible, periplasmatic
   glycolate [periplasm] + H+ [periplasm] ⇌ glycolate [cytosol] + H+ [cytosol]

579. Gly-Cys diffusion extracellular to periplasm
   Gly-Cys [extracellular space] ⇌ Gly-Cys [periplasm]

580. Gly-Cys ABC transporter, periplasmatic
   ATP [cytosol] + Gly-Cys [periplasm] + H2O [cytosol] → ADP [cytosol] + Gly-Cys [cytosol] + H+ [cytosol] + phosphate [cytosol]

581. Glycerol diffusion extracellular to periplasm
   Glycerol [extracellular space] ⇌ Glycerol [periplasm]

582. Glycerol Transport via Channel, periplasmatic
   Glycerol [cytosol] ⇌ Glycerol [periplasm]

583. Glycyl-L-glutamine diffusion extracellular to periplasm
   Glycyl-L-glutamine [extracellular space] ⇌ Glycyl-L-glutamine [periplasm]

584. Glycyl-L-glutamine transport via ABC system, periplasmatic
   ATP [cytosol] + Glycyl-L-glutamine [periplasm] + H2O [cytosol] → ADP [cytosol] + Glycyl-L-glutamine [cytosol] + H+ [cytosol] + phosphate [cytosol]

585. Glycyl-L-glutamate diffusion extracellular to periplasm
   Glycyl-L-glutamate [extracellular space] ⇌ Glycyl-L-glutamate [periplasm]

586. Glycyl-L-glutamate transport via ABC system, periplasmatic
   ATP [cytosol] + Glycyl-L-glutamate [periplasm] + H2O [cytosol] → ADP [cytosol] + Glycyl-L-glutamate [cytosol] + H+ [cytosol] + phosphate [cytosol]

587. Glycylleucine diffusion extracellular to periplasm
   Glycylleucine [extracellular space] ⇌ Glycylleucine [periplasm]

588. Transport of Glycylleucine by the Apical Pept1 Amino Acid Transporters, periplasmatic
   Glycylleucine [periplasm] + H+ [periplasm] → Glycylleucine [cytosol] + H+ [cytosol]

589. Glycyl-L-methionine diffusion extracellular to periplasm
   Glycyl-L-methionine [extracellular space] ⇌ Glycyl-L-methionine [periplasm]

590. Glycyl-L-methionine transport via ABC system, periplasmatic
   ATP [cytosol] + Glycyl-L-methionine [periplasm] + H2O [cytosol] → ADP [cytosol] + Glycyl-L-methionine [cytosol] + H+ [cytosol] + phosphate [cytosol]

591. Glycylphenylalanine diffusion extracellular to periplasm
   Glycylphenylalanine [extracellular space] ⇌ Glycylphenylalanine [periplasm]

592. Glycyl-L-phenylalanine transport via ABC system, periplasmatic
   ATP [cytosol] + Glycylphenylalanine [periplasm] + H2O [cytosol] → ADP [cytosol] + Glycylphenylalanine [cytosol] + H+ [cytosol] + phosphate [cytosol]

593. Glycylproline diffusion extracellular to periplasm
   Glycylproline [extracellular space] ⇌ Glycylproline [periplasm]

594. Glycyl-L-proline transport via ABC system, periplasmatic
   ATP [cytosol] + Glycylproline [periplasm] + H2O [cytosol] → ADP [cytosol] + Glycylproline [cytosol] + H+ [cytosol] + phosphate [cytosol]

595. Glycyl-L-tyrosine diffusion extracellular to periplasm
   Glycyl-L-tyrosine [extracellular space] ⇌ Glycyl-L-tyrosine [periplasm]

596. Glycyl-L-tyrosine transport via ABC system, periplasmatic
   ATP [cytosol] + Glycyl-L-tyrosine [periplasm] + H2O [cytosol] → ADP [cytosol] + Glycyl-L-tyrosine [cytosol] + H+ [cytosol] + phosphate [cytosol]

597. Glycine diffusion extracellular to periplasm
   Glycine [extracellular space] ⇌ Glycine [periplasm]

598. Glycine Reversible Transport via Proton Symport, periplasmatic
   Glycine [periplasm] + H+ [periplasm] ⇌ Glycine [cytosol] + H+ [cytosol]

599. Gemfibrozil 1-O-Beta-Glucuronide diffusion extracellular to periplasm
   Gemfibrozil 1-O-Beta-Glucuronide [extracellular space] ⇌ Gemfibrozil 1-O-Beta-Glucuronide [periplasm]

600. Glucuronate transport in via proton symport Gemfibrozil 1-O-Beta-Glucuronide, periplasmatic
   Gemfibrozil 1-O-Beta-Glucuronide [periplasm] + H+ [periplasm] → Gemfibrozil 1-O-Beta-Glucuronide [cytosol] + H+ [cytosol]

601. M3 Glucuronide diffusion extracellular to periplasm
   M3 Glucuronide [extracellular space] ⇌ M3 Glucuronide [periplasm]

602. Glucuronate transport in via proton symport M3 Glucuronide, periplasmatic
   M3 Glucuronide [periplasm] + H+ [periplasm] → M3 Glucuronide [cytosol] + H+ [cytosol]

603. beta-glucuronidase reaction product export Gemfibrozil M3 (Benzoic Acid Metabolite), periplasmatic
   Gemfibrozil M3 (Benzoic Acid Metabolite) [cytosol] → Gemfibrozil M3 (Benzoic Acid Metabolite) [periplasm]

604. Gemfibrozil M3 (Benzoic Acid Metabolite) diffusion extracellular to periplasm
   Gemfibrozil M3 (Benzoic Acid Metabolite) [extracellular space] ⇌ Gemfibrozil M3 (Benzoic Acid Metabolite) [periplasm]

605. M2 Glucuronide diffusion extracellular to periplasm
   M2 Glucuronide [extracellular space] ⇌ M2 Glucuronide [periplasm]

606. Glucuronate transport in via proton symport M2 Glucuronide, periplasmatic
   M2 Glucuronide [periplasm] + H+ [periplasm] → M2 Glucuronide [cytosol] + H+ [cytosol]

607. beta-glucuronidase reaction product export Gemfibrozil M2 (Benzyl Alcohol Metabolite), periplasmatic
   Gemfibrozil M2 (Benzyl Alcohol Metabolite) [cytosol] → Gemfibrozil M2 (Benzyl Alcohol Metabolite) [periplasm]

608. Gemfibrozil M2 (Benzyl Alcohol Metabolite) diffusion extracellular to periplasm
   Gemfibrozil M2 (Benzyl Alcohol Metabolite) [extracellular space] ⇌ Gemfibrozil M2 (Benzyl Alcohol Metabolite) [periplasm]

609. M1 Glucuronide diffusion extracellular to periplasm
   M1 Glucuronide [extracellular space] ⇌ M1 Glucuronide [periplasm]

610. Glucuronate transport in via proton symport M1 Glucuronide, periplasmatic
   M1 Glucuronide [periplasm] + H+ [periplasm] → M1 Glucuronide [cytosol] + H+ [cytosol]

611. beta-glucuronidase reaction product export Gemfibrozil M1 (4-Ring Hydroxylated Metabolite), periplasmatic
   Gemfibrozil M1 (4-Ring Hydroxylated Metabolite) [cytosol] → Gemfibrozil M1 (4-Ring Hydroxylated Metabolite) [periplasm]

612. Gemfibrozil M1 (4-Ring Hydroxylated Metabolite) diffusion extracellular to periplasm
   Gemfibrozil M1 (4-Ring Hydroxylated Metabolite) [extracellular space] ⇌ Gemfibrozil M1 (4-Ring Hydroxylated Metabolite) [periplasm]

613. beta-glucuronidase reaction product export Gemfibrozil, periplasmatic
   Gemfibrozil [cytosol] → Gemfibrozil [periplasm]

614. Gemfibrozil diffusion extracellular to periplasm
   Gemfibrozil [extracellular space] ⇌ Gemfibrozil [periplasm]

615. Guanosine diffusion extracellular to periplasm
   Guanosine [extracellular space] ⇌ Guanosine [periplasm]

616. Guanosine Transport in via Proton Symport Reversible, periplasmatic
   Guanosine [periplasm] + H+ [periplasm] ⇌ Guanosine [cytosol] + H+ [cytosol]

617. glucuronide-thiomethyl-acetaminophen conjugate diffusion extracellular to periplasm
   glucuronide-thiomethyl-acetaminophen conjugate [extracellular space] ⇌ glucuronide-thiomethyl-acetaminophen conjugate [periplasm]

618. Glucuronate transport in via proton symport glucuronide-thiomethyl-acetaminophen conjugate, periplasmatic
   glucuronide-thiomethyl-acetaminophen conjugate [periplasm] + H+ [periplasm] → glucuronide-thiomethyl-acetaminophen conjugate [cytosol] + H+ [cytosol]

619. Water diffusion extracellular to periplasm
   H2O [extracellular space] ⇌ H2O [periplasm]

620. H2O Transport via Diffusion, periplasmatic
   H2O [periplasm] ⇌ H2O [cytosol]

621. hydrogen transport, periplasmatic
   Hydrogen [cytosol] ⇌ Hydrogen [periplasm]

622. Hydrogen diffusion extracellular to periplasm
   Hydrogen [extracellular space] ⇌ Hydrogen [periplasm]

623. Hexadecanoate (n-C16:0) diffusion extracellular to periplasm
   Hexadecanoate (n-C16:0) [extracellular space] ⇌ Hexadecanoate (n-C16:0) [periplasm]

624. Hexadecanoate transport via proton symport, periplasmatic
   H+ [periplasm] + Hexadecanoate (n-C16:0) [periplasm] → H+ [cytosol] + Hexadecanoate (n-C16:0) [cytosol]

625. hexanesulfonate diffusion extracellular to periplasm
   hexanesulfonate [extracellular space] ⇌ hexanesulfonate [periplasm]

626. hexanesulfonate transport via ABC system, periplasmatic
   ATP [cytosol] + H2O [cytosol] + hexanesulfonate [periplasm] → ADP [cytosol] + H+ [cytosol] + hexanesulfonate [cytosol] + phosphate [cytosol]

627. Mercury (Hg+2) ABC transporter, periplasmatic
   ATP [cytosol] + H2O [cytosol] + Hg2+ [cytosol] → ADP [cytosol] + H+ [cytosol] + Hg2+ [periplasm] + phosphate [cytosol]

628. Hg2+ diffusion extracellular to periplasm
   Hg2+ [extracellular space] ⇌ Hg2+ [periplasm]

629. L-histidine diffusion extracellular to periplasm
   L-histidine [extracellular space] ⇌ L-histidine [periplasm]

630. Transport of L-Histidine by Y+ Transporter, periplasmatic
   L-histidine [cytosol] ⇌ L-histidine [periplasm]

631. L-histidine transport via ABC system, periplasmatic, EC 3.6.3.21
   ATP [cytosol] + H2O [cytosol] + L-histidine [periplasm] → ADP [cytosol] + H+ [cytosol] + L-histidine [cytosol] + phosphate [cytosol]

632. L histidine transport in via proton symport, periplasmatic
   H+ [periplasm] + L-histidine [periplasm] → H+ [cytosol] + L-histidine [cytosol]

633. Hesperetin 3,7-Diglucuronide diffusion extracellular to periplasm
   Hesperetin 3,7-Diglucuronide [extracellular space] ⇌ Hesperetin 3,7-Diglucuronide [periplasm]

634. Glucuronate transport in via proton symport Hesperetin 3 7-Diglucuronide, periplasmatic
   H+ [periplasm] + Hesperetin 3,7-Diglucuronide [periplasm] → H+ [cytosol] + Hesperetin 3,7-Diglucuronide [cytosol]

635. Hesperetin 3-O-Glucuronide 7-Sulfate diffusion extracellular to periplasm
   Hesperetin 3-O-Glucuronide 7-Sulfate [extracellular space] ⇌ Hesperetin 3-O-Glucuronide 7-Sulfate [periplasm]

636. Glucuronate transport in via proton symport Hesperetin 3-O-Glucuronide 7-Sulfate, periplasmatic
   H+ [periplasm] + Hesperetin 3-O-Glucuronide 7-Sulfate [periplasm] → H+ [cytosol] + Hesperetin 3-O-Glucuronide 7-Sulfate [cytosol]

637. Hesperetin 3-O-Glucuronide (Aglycone Of Hesperidin) diffusion extracellular to periplasm
   Hesperetin 3-O-Glucuronide (Aglycone Of Hesperidin) [extracellular space] ⇌ Hesperetin 3-O-Glucuronide (Aglycone Of Hesperidin) [periplasm]

638. Glucuronate transport in via proton symport Hesperetin 3-O-Glucuronide (Aglycone Of Hesperidin), periplasmatic
   H+ [periplasm] + Hesperetin 3-O-Glucuronide (Aglycone Of Hesperidin) [periplasm] → H+ [cytosol] + Hesperetin 3-O-Glucuronide (Aglycone Of Hesperidin) [cytosol]

639. beta-glucuronidase reaction product export Hesperetin 3-O-Glucuronide (Aglycone Of Hesperidin), periplasmatic
   Hesperetin 3-O-Glucuronide (Aglycone Of Hesperidin) [cytosol] → Hesperetin 3-O-Glucuronide (Aglycone Of Hesperidin) [periplasm]

640. beta-glucuronidase reaction product export Hesperetin 3-O-Sulfate, periplasmatic
   Hesperetin 3-O-Sulfate [cytosol] → Hesperetin 3-O-Sulfate [periplasm]

641. Hesperetin 3-O-Sulfate diffusion extracellular to periplasm
   Hesperetin 3-O-Sulfate [extracellular space] ⇌ Hesperetin 3-O-Sulfate [periplasm]

642. Hesperetin 7-O-Glucuronide 3-Sulfate diffusion extracellular to periplasm
   Hesperetin 7-O-Glucuronide 3-Sulfate [extracellular space] ⇌ Hesperetin 7-O-Glucuronide 3-Sulfate [periplasm]

643. Glucuronate transport in via proton symport Hesperetin 7-O-Glucuronide 3-Sulfate, periplasmatic
   H+ [periplasm] + Hesperetin 7-O-Glucuronide 3-Sulfate [periplasm] → H+ [cytosol] + Hesperetin 7-O-Glucuronide 3-Sulfate [cytosol]

644. Hesperetin 7-O-Glucuronide (Aglycone Of Hesperidin) diffusion extracellular to periplasm
   Hesperetin 7-O-Glucuronide (Aglycone Of Hesperidin) [extracellular space] ⇌ Hesperetin 7-O-Glucuronide (Aglycone Of Hesperidin) [periplasm]

645. Glucuronate transport in via proton symport Hesperetin 7-O-Glucuronide (Aglycone Of Hesperidin), periplasmatic
   H+ [periplasm] + Hesperetin 7-O-Glucuronide (Aglycone Of Hesperidin) [periplasm] → H+ [cytosol] + Hesperetin 7-O-Glucuronide (Aglycone Of Hesperidin) [cytosol]

646. beta-glucuronidase reaction product export Hesperetin 7-O-Glucuronide (Aglycone Of Hesperidin), periplasmatic
   Hesperetin 7-O-Glucuronide (Aglycone Of Hesperidin) [cytosol] → Hesperetin 7-O-Glucuronide (Aglycone Of Hesperidin) [periplasm]

647. beta-glucuronidase reaction product export Hesperetin 7-O-Sulfate, periplasmatic
   Hesperetin 7-O-Sulfate [cytosol] → Hesperetin 7-O-Sulfate [periplasm]

648. Hesperetin 7-O-Sulfate diffusion extracellular to periplasm
   Hesperetin 7-O-Sulfate [extracellular space] ⇌ Hesperetin 7-O-Sulfate [periplasm]

649. beta-glucuronidase reaction product export Hesperetin, periplasmatic
   Hesperetin [cytosol] → Hesperetin [periplasm]

650. Hesperetin diffusion extracellular to periplasm
   Hesperetin [extracellular space] ⇌ Hesperetin [periplasm]

651. Hypoxanthine diffusion extracellular to periplasm
   Hypoxanthine [extracellular space] ⇌ Hypoxanthine [periplasm]

652. Hypoxanthine transport irreversible, periplasmatic
   Hypoxanthine [periplasm] → Hypoxanthine [cytosol]

653. proton diffusion extracellular to periplasm
   H+ [extracellular space] ⇌ H+ [periplasm]

654. ibuprofen acyl glucuronide diffusion extracellular to periplasm
   ibuprofen acyl glucuronide [extracellular space] ⇌ ibuprofen acyl glucuronide [periplasm]

655. Glucuronate transport in via proton symport ibuprofen acyl glucuronide, periplasmatic
   H+ [periplasm] + ibuprofen acyl glucuronide [periplasm] → H+ [cytosol] + ibuprofen acyl glucuronide [cytosol]

656. beta-glucuronidase reaction product export ibuprofen-S, periplasmatic
   ibuprofen-S [cytosol] → ibuprofen-S [periplasm]

657. ibuprofen-S diffusion extracellular to periplasm
   ibuprofen-S [extracellular space] ⇌ ibuprofen-S [periplasm]

658. L-Idonate diffusion extracellular to periplasm
   L-Idonate [extracellular space] ⇌ L-Idonate [periplasm]

659. L-idonate transport via proton symport, reversible, periplasmatic, EC 3.6.3
   H+ [periplasm] + L-Idonate [periplasm] ⇌ H+ [cytosol] + L-Idonate [cytosol]

660. L-isoleucine diffusion extracellular to periplasm
   L-isoleucine [extracellular space] ⇌ L-isoleucine [periplasm]

661. L-isoleucine transport via ABC system, periplasmatic
   ATP [cytosol] + H2O [cytosol] + L-isoleucine [periplasm] → ADP [cytosol] + H+ [cytosol] + L-isoleucine [cytosol] + phosphate [cytosol]

662. L-isoleucine reversible transport via proton symport, periplasmatic
   H+ [periplasm] + L-isoleucine [periplasm] ⇌ H+ [cytosol] + L-isoleucine [cytosol]

663. Indomethacin Glucuronide diffusion extracellular to periplasm
   Indomethacin Glucuronide [extracellular space] ⇌ Indomethacin Glucuronide [periplasm]

664. Glucuronate transport in via proton symport Indomethacin Glucuronide, periplasmatic
   H+ [periplasm] + Indomethacin Glucuronide [periplasm] → H+ [cytosol] + Indomethacin Glucuronide [cytosol]

665. beta-glucuronidase reaction product export Indomethacin, periplasmatic
   Indomethacin [cytosol] → Indomethacin [periplasm]

666. Indomethacin diffusion extracellular to periplasm
   Indomethacin [extracellular space] ⇌ Indomethacin [periplasm]

667. indole-3-acetate diffusion extracellular to periplasm
   indole-3-acetate [extracellular space] ⇌ indole-3-acetate [periplasm]

668. Indole-3-acetate transport in via proton symport reversible, periplasmatic
   H+ [periplasm] + indole-3-acetate [periplasm] ⇌ H+ [cytosol] + indole-3-acetate [cytosol]

669. Indole diffusion extracellular to periplasm
   Indole [extracellular space] ⇌ Indole [periplasm]

670. Indole transport via proton symport, reversible, periplasmatic
   H+ [periplasm] + Indole [periplasm] ⇌ H+ [cytosol] + Indole [cytosol]

671. Inosine diffusion extracellular to periplasm
   Inosine [extracellular space] ⇌ Inosine [periplasm]

672. Inosine Transport in via Proton Symport, Reversible, periplasmatic
   H+ [periplasm] + Inosine [periplasm] ⇌ H+ [cytosol] + Inosine [cytosol]

673. Indanyl Glucuronide M1 diffusion extracellular to periplasm
   Indanyl Glucuronide M1 [extracellular space] ⇌ Indanyl Glucuronide M1 [periplasm]

674. Glucuronate transport in via proton symport Indanyl Glucuronide M1, periplasmatic
   H+ [periplasm] + Indanyl Glucuronide M1 [periplasm] → H+ [cytosol] + Indanyl Glucuronide M1 [cytosol]

675. beta-glucuronidase reaction product export Indinavir, periplasmatic
   Indinavir [cytosol] → Indinavir [periplasm]

676. Indinavir diffusion extracellular to periplasm
   Indinavir [extracellular space] ⇌ Indinavir [periplasm]

677. Isethionic acid diffusion extracellular to periplasm
   Isethionic acid [extracellular space] ⇌ Isethionic acid [periplasm]

678. isethionate transport via ABC system, periplasmatic
   ATP [cytosol] + H2O [cytosol] + Isethionic acid [periplasm] → ADP [cytosol] + H+ [cytosol] + Isethionic acid [cytosol] + phosphate [cytosol]

679. Isoniazid diffusion extracellular to periplasm
   Isoniazid [extracellular space] ⇌ Isoniazid [periplasm]

680. Isoniazid permease, periplasmatic
   Isoniazid [periplasm] ⇌ Isoniazid [cytosol]

681. Isosorbide 5-Mononitrate 2-Beta-D-Glucuronide diffusion extracellular to periplasm
   Isosorbide 5-Mononitrate 2-Beta-D-Glucuronide [extracellular space] ⇌ Isosorbide 5-Mononitrate 2-Beta-D-Glucuronide [periplasm]

682. Glucuronate transport in via proton symport Isosorbide 5-Mononitrate 2-Beta-D-Glucuronide, periplasmatic
   H+ [periplasm] + Isosorbide 5-Mononitrate 2-Beta-D-Glucuronide [periplasm] → H+ [cytosol] + Isosorbide 5-Mononitrate 2-Beta-D-Glucuronide [cytosol]

683. beta-glucuronidase reaction product export Isosorbide 5-Mononitrate, periplasmatic
   Isosorbide 5-Mononitrate [cytosol] → Isosorbide 5-Mononitrate [periplasm]

684. Isosorbide 5-Mononitrate  diffusion extracellular to periplasm
   Isosorbide 5-Mononitrate [extracellular space] ⇌ Isosorbide 5-Mononitrate [periplasm]

685. Ketoprofen Glucuronide diffusion extracellular to periplasm
   Ketoprofen Glucuronide [extracellular space] ⇌ Ketoprofen Glucuronide [periplasm]

686. Glucuronate transport in via proton symport Ketoprofen Glucuronide, periplasmatic
   H+ [periplasm] + Ketoprofen Glucuronide [periplasm] → H+ [cytosol] + Ketoprofen Glucuronide [cytosol]

687. beta-glucuronidase reaction product export Ketoprofen (2-(3-Benzoylphenyl)Propionic Acid), periplasmatic
   Ketoprofen (2-(3-Benzoylphenyl)Propionic Acid) [cytosol] → Ketoprofen (2-(3-Benzoylphenyl)Propionic Acid) [periplasm]

Subsystem: Transport, periplasmatic